Metabolic pathways - Rhynchophorus ferrugineus (red palm weevil) (part 5 of 7)
KEGG pathway rfg01100
Organism: Rhynchophorus ferrugineus (red palm weevil) (Eukaryotes > Animals > Insects > Coleoptera)
Derived from the reference map by orthology, which does not show that the pathway is active here.

Further reactions:
  Pyruvate <=> L-Cysteine. L-Cysteine + H2O <=> Hydrogen sulfide + Pyruvate + Ammonia (R00782, EC 4.4.1.1). Catalysed by cystathionine gamma-lyase: Cth.
  L-Cystine <=> Thiocysteine. L-Cystine + H2O <=> Pyruvate + Ammonia + Thiocysteine (R02408, EC 4.4.1.1). Catalysed by cystathionine gamma-lyase: Cth.
  L-Cysteate <=> 3-Sulfopyruvate. L-Cysteate + 2-Oxoglutarate <=> 3-Sulfopyruvate + L-Glutamate (R02433, EC 2.6.1.1). Catalysed by aspartate aminotransferase, cytoplasmic: Got1, 143193875; aspartate aminotransferase, mitochondrial: Got2, 143192879.
  3-Sulfinylpyruvate <=> 3-Sulfino-L-alanine. 3-Sulfino-L-alanine + 2-Oxoglutarate <=> 3-Sulfinylpyruvate + L-Glutamate (R02619, EC 2.6.1.1). Catalysed by aspartate aminotransferase, cytoplasmic: Got1, 143193875; aspartate aminotransferase, mitochondrial: Got2, 143192879.
  3-Sulfino-L-alanine <=> L-Cysteine. L-Cysteine + Oxygen <=> 3-Sulfino-L-alanine (R00893, EC 1.13.11.20). Catalysed by cysteine dioxygenase: 143200554.
  L-Cysteine + [Enzyme]-cysteine <=> [Enzyme]-S-sulfanylcysteine. [Enzyme]-cysteine + L-Cysteine <=> [Enzyme]-S-sulfanylcysteine + L-Alanine (R07460, EC 2.8.1.7). Catalysed by cysteine desulfurase: Nfs1 (143195041).
  3-Sulfino-L-alanine <=> Hypotaurine. 3-Sulfino-L-alanine <=> Hypotaurine + CO2 (R02466, EC 4.1.1.15). Catalysed by glutamate decarboxylase: Gad1.
  Taurine <=> L-Cysteate. L-Cysteate <=> Taurine + CO2 (R01682, EC 4.1.1.15). Catalysed by glutamate decarboxylase: Gad1.
  Mercaptopyruvate <=> L-Cysteine. L-Cysteine + 2-Oxoglutarate <=> Mercaptopyruvate + Glutamate (R00896, EC 2.6.1.1). Catalysed by aspartate aminotransferase, cytoplasmic: Got1, 143193875; aspartate aminotransferase, mitochondrial: Got2, 143192879.
  Phosphoenolpyruvate <=> Pyruvate. Nucleoside triphosphate + Pyruvate <=> NDP + Phosphoenolpyruvate (R02320, EC 2.7.1.40). Catalysed by pyruvate kinase: 143195080.
  2-Oxoglutarate <=> Succinyl-CoA. 2-Oxoglutarate + CoA + NAD+ <=> Succinyl-CoA + CO2 + NADH + H+ (R08549, EC 1.2.1.105). Catalysed by 2-oxoglutarate dehydrogenase E1 component: Ogdh, 143203189; dihydrolipoyl dehydrogenase: 143199646; 2-oxoglutarate dehydrogenase E2 component (dihydrolipoamide succinyltransferase): 143201349.
  D-Glutamate <=> D-Glutamine. D-Glutamine + H2O <=> D-Glutamate + Ammonia (R01579, EC 3.5.1.2). Catalysed by glutaminase: GLS.
  Desmosterol <=> Cholesterol. Cholesterol + NADP+ <=> Desmosterol + H+ + NADPH (R01457, EC 1.3.1.72). Catalysed by Delta24-sterol reductase: 143197766.
  7-Dehydrodesmosterol <=> 7-Dehydrocholesterol. 7-Dehydrodesmosterol + NADPH + H+ <=> 7-Dehydrocholesterol + NADP+ (R07507, EC 1.3.1.72). Catalysed by Delta24-sterol reductase: 143197766.
  Lathosterol <=> 5alpha-Cholesta-7,24-dien-3beta-ol. Lathosterol + NADP+ <=> 5alpha-Cholesta-7,24-dien-3beta-ol + NADPH + H+ (R05703, EC 1.3.1.72). Catalysed by Delta24-sterol reductase: 143197766.
  2-Methylpropanoyl-CoA <=> 2-Methylprop-2-enoyl-CoA. 2-Methylpropanoyl-CoA + Acceptor <=> 2-Methylprop-2-enoyl-CoA + Reduced acceptor (R02661, EC 1.3.8.1, 1.3.8.5, 1.3.8.7). Catalysed by butyryl-CoA dehydrogenase: Arc42, 143206510; acyl-CoA dehydrogenase: Mcad; short-chain 2-methylacyl-CoA dehydrogenase: 143196626.
  2-Methylprop-2-enoyl-CoA <=> (S)-3-Hydroxyisobutyryl-CoA. 2-Methylprop-2-enoyl-CoA + H2O <=> (S)-3-Hydroxyisobutyryl-CoA (R04224, EC 4.2.1.17). Catalysed by enoyl-CoA hydratase: Echs1; enoyl-CoA hydratase / long-chain 3-hydroxyacyl-CoA dehydrogenase: Mtpalpha.
  (S)-3-Hydroxyisobutyryl-CoA <=> (S)-3-Hydroxyisobutyrate. (S)-3-Hydroxyisobutyryl-CoA + H2O <=> CoA + (S)-3-Hydroxyisobutyrate (R05064, EC 3.1.2.4). Catalysed by 3-hydroxyisobutyryl-CoA hydrolase: Hibch.
  (S)-3-Hydroxyisobutyrate <=> (S)-Methylmalonate semialdehyde. (S)-3-Hydroxyisobutyrate + NAD+ <=> (S)-Methylmalonate semialdehyde + NADH + H+ (R05066, EC 1.1.1.31). Catalysed by 3-hydroxyisobutyrate/3-hydroxypropionate dehydrogenase: 143201067.
  (S)-Methylmalonate semialdehyde <=> Propanoyl-CoA. (S)-Methylmalonate semialdehyde + CoA + NAD+ <=> Propanoyl-CoA + CO2 + NADH + H+ (R00935, EC 1.2.1.27). Catalysed by malonate-semialdehyde dehydrogenase (acetylating) / methylmalonate-semialdehyde dehydrogenase: 143193305.
  (S)-Methylmalonate semialdehyde <=> Methylmalonate. (S)-Methylmalonate semialdehyde + NAD+ + H2O <=> Methylmalonate + NADH + H+ (R03869, EC 1.2.1.3). Catalysed by aldehyde dehydrogenase (NAD+): 143195058, 143199983, 143203973; aldehyde dehydrogenase family 7 member A1: Aldh7A1.
  2-Methylpropanoyl-CoA <=> [Dihydrolipoyllysine-residue (2-methylpropanoyl)transferase] S-(2-methylpropanoyl)dihydrolipoyllysine. 2-Methylpropanoyl-CoA + Enzyme N6-(dihydrolipoyl)lysine <=> CoA + [Dihydrolipoyllysine-residue (2-methylpropanoyl)transferase] S-(2-methylpropanoyl)dihydrolipoyllysine (R02662, EC 2.3.1.168). Catalysed by 2-oxoisovalerate dehydrogenase E2 component (dihydrolipoyl transacylase): Dbct.
  (9Z,12Z,15Z)-Octadecatrienoic acid <=> Phosphatidylcholine. Phosphatidylcholine + H2O <=> 1-Acyl-sn-glycero-3-phosphocholine + (9Z,12Z,15Z)-Octadecatrienoic acid (R07859, EC 3.1.1.4). Catalysed by secretory phospholipase A2: 143189433, 143192512, 143196652, sPLA2A (143197935), GXIVsPLA2 (143198749); phospholipase B1, membrane-associated: 143190365; calcium-independent phospholipase A2: iPLA2-VIA (143204260).
  Phosphatidylcholine <=> Phosphatidate. Phosphatidylcholine + H2O <=> Phosphatidate + Choline (R01310, EC 3.1.4.4). Catalysed by phospholipase D1/2: Pld (143194462); phospholipase D3/4: 143190334.
  Phosphatidylcholine <=> Phosphatidylserine. Phosphatidylcholine + L-Serine <=> Phosphatidylserine + Choline (R07377). Catalysed by phosphatidylserine synthase 1: l(3)77CDf (143202940).
  Phenylpyruvate <=> 2-Hydroxy-3-phenylpropenoate (R01378, EC 5.3.2.1). Catalysed by phenylpyruvate tautomerase: 143193859.
  Phenylacetic acid <=> Phenylacetaldehyde. Phenylacetaldehyde + NAD+ + H2O <=> Phenylacetic acid + NADH + H+ (R02536, EC 1.2.1.5). Catalysed by aldehyde dehydrogenase (NAD(P)+): 143195071.
  Phenylacetic acid <=> Phenylacetaldehyde. Phenylacetaldehyde + NADP+ + H2O <=> Phenylacetic acid + NADPH + H+ (R02537, EC 1.2.1.5). Catalysed by aldehyde dehydrogenase (NAD(P)+): 143195071.
  3-Fumarylpyruvate <=> Fumarate + Pyruvate. 3-Fumarylpyruvate + H2O <=> Fumarate + Pyruvate (R01085, EC 3.7.1.5). Catalysed by acylpyruvate hydrolase: 143194771.
  L-Phenylalanine <=> L-Tyrosine. Tetrahydrobiopterin + L-Phenylalanine + Oxygen <=> Dihydrobiopterin + L-Tyrosine + H2O (R01795, EC 1.14.16.1). Catalysed by phenylalanine-4-hydroxylase: Hn (143196032).
  L-Tyrosine + 3,4-Dihydroxy-L-phenylalanine <=> Dopaquinone. 3,4-Dihydroxy-L-phenylalanine + L-Tyrosine + Oxygen <=> Dopaquinone + 3,4-Dihydroxy-L-phenylalanine + H2O (R02078, EC 1.14.18.1). Catalysed by tyrosinase: 143199521.
  3-(4-Hydroxyphenyl)pyruvate <=> 2-Hydroxy-3-(4-hydroxyphenyl)propenoate (R03342, EC 5.3.2.1). Catalysed by phenylpyruvate tautomerase: 143193859.
  4-Hydroxyphenylacetaldehyde <=> 4-Hydroxyphenylacetate. 4-Hydroxyphenylacetaldehyde + NAD+ + H2O <=> 4-Hydroxyphenylacetate + NADH + H+ (R02695, EC 1.2.1.5). Catalysed by aldehyde dehydrogenase (NAD(P)+): 143195071.
  4-Hydroxyphenylacetaldehyde <=> 4-Hydroxyphenylacetate. 4-Hydroxyphenylacetaldehyde + NADP+ + H2O <=> 4-Hydroxyphenylacetate + NADPH + H+ (R02697, EC 1.2.1.5). Catalysed by aldehyde dehydrogenase (NAD(P)+): 143195071.
  Caffeate <=> Caffeoyl-CoA. ATP + Caffeate + CoA <=> AMP + Diphosphate + Caffeoyl-CoA (R01943, EC 6.2.1.12). Catalysed by 4-coumarate--CoA ligase: 143205238.
  Ferulate <=> Feruloyl-CoA. ATP + Ferulate + CoA <=> AMP + Diphosphate + Feruloyl-CoA (R02194, EC 6.2.1.12). Catalysed by 4-coumarate--CoA ligase: 143205238.
  Sinapate <=> Sinapoyl-CoA. ATP + Sinapate + CoA <=> AMP + Diphosphate + Sinapoyl-CoA (R02221, EC 6.2.1.12). Catalysed by 4-coumarate--CoA ligase: 143205238.
  5-Hydroxyferulic acid <=> 5-Hydroxyferuloyl-CoA. 5-Hydroxyferulic acid + CoA + ATP <=> 5-Hydroxyferuloyl-CoA + AMP + Diphosphate (R06583, EC 6.2.1.12). Catalysed by 4-coumarate--CoA ligase: 143205238.
  4-Coumaryl alcohol <=> p-Hydroxyphenyl lignin (R04007, EC 1.11.1.7). Catalysed by peroxiredoxin 6: Prx6a (143199722).
  Coniferyl alcohol <=> Guaiacyl lignin (R02596, EC 1.11.1.7). Catalysed by peroxiredoxin 6: Prx6a.
  Sinapyl alcohol <=> Syringyl lignin (R03919, EC 1.11.1.7). Catalysed by peroxiredoxin 6: Prx6a.
  2,3-Bisphospho-D-glycerate <=> 2-Phospho-D-glycerate. 2,3-Bisphospho-D-glycerate + H2O <=> 2-Phospho-D-glycerate + Orthophosphate (R09532, EC 3.1.3.80). Catalysed by multiple inositol-polyphosphate phosphatase / 2,3-bisphosphoglycerate 3-phosphatase: Mipp1 (143189849), Mipp2 (143206565).
  GMP <=> GDP. GDP + H2O <=> GMP + Orthophosphate (R00328, EC 3.6.1.6). Catalysed by ectonucleoside triphosphate diphosphohydrolase 5/6: NTPase (143204700); soluble calcium-activated nucleotidase 1: 143202810.
  Guanosine 3'-diphosphate 5'-triphosphate <=> Guanosine 3',5'-bis(diphosphate). Guanosine 3'-diphosphate 5'-triphosphate + H2O <=> Guanosine 3',5'-bis(diphosphate) + Orthophosphate (R03409, EC 3.6.1.11). Catalysed by exopolyphosphatase: pn (143204331).
  GDP <=> GTP. GTP + Pyruvate <=> GDP + Phosphoenolpyruvate (R00430, EC 2.7.1.40). Catalysed by pyruvate kinase: 143195080.
  GTP <=> 3',5'-Cyclic GMP. GTP <=> 3',5'-Cyclic GMP + Diphosphate (R00434, EC 4.6.1.1, 4.6.1.2). Catalysed by adenylate cyclase: 143203624; guanylate cyclase, other: 143193104, 143193142, 143200286; adenylate cyclase 1: rut (143199328); adenylate cyclase 2: Adcy2 (143203953); adenylate cyclase 3: Ac3 (143192720); adenylate cyclase 5: 143201942; adenylate cyclase 8: Ac78C (143202419); adenylate cyclase 9: Ac13E (143205009); guanylate cyclase soluble subunit alpha: Gycalpha99B (143205222); guanylate cyclase soluble subunit beta: Gycbeta100B (143205224).
  3',5'-Cyclic GMP <=> GMP. 3',5'-Cyclic GMP + H2O <=> GMP (R01234, EC 3.1.4.17, 3.1.4.35). Catalysed by dual 3',5'-cyclic-AMP and -GMP phosphodiesterase 11: Pde11 (143206555); retinal rod rhodopsin-sensitive cGMP 3',5'-cyclic phosphodiesterase subunit delta: PrBP (143194287); high affinity cGMP-specific 3',5'-cyclic phosphodiesterase 9: Pde9 (143202866); cGMP-specific 3',5'-cyclic phosphodiesterase, invertebrate: Pde6 (143199727); cGMP-dependent 3',5'-cyclic phosphodiesterase: 143202364.
  Xanthosine 5'-phosphate <=> Xanthosine. Xanthosine 5'-phosphate + H2O <=> Xanthosine + Orthophosphate (R02719, EC 3.1.3.5). Catalysed by 5'-nucleotidase: Nt5b, 143195332; 5'-nucleotidase: 143193341.
  dGTP <=> dGMP. dGTP + H2O <=> dGMP + Diphosphate (R01855, EC 3.6.1.-). Catalysed by XTP/dITP diphosphohydrolase: 143202912.
  Deoxyguanosine <=> dGMP. dGMP + H2O <=> Deoxyguanosine + Orthophosphate (R01968, EC 3.1.3.5, 3.1.3.89). Catalysed by 5'-nucleotidase: Nt5b, 143195332; 5'-deoxynucleotidase: 143201519; 5'-nucleotidase: 143193341.
  Tetrahydrofolate <=> 10-Formyltetrahydrofolate. 10-Formyltetrahydrofolate + NADP+ + H2O <=> Tetrahydrofolate + CO2 + NADPH + H+ (R00941, EC 1.5.1.6). Catalysed by formyltetrahydrofolate dehydrogenase: 143193843.
  Tetrahydrofolate <=> 10-Formyltetrahydrofolate. L-Methionyl-tRNA + 10-Formyltetrahydrofolate <=> Tetrahydrofolate + N-Formylmethionyl-tRNA (R03940, EC 2.1.2.9). Catalysed by methionyl-tRNA formyltransferase: 143190399.
  Tetrahydrofolate <=> 5,10-Methenyltetrahydrofolate. 5'-Phosphoribosylglycinamide + 5,10-Methenyltetrahydrofolate + H2O <=> 5'-Phosphoribosyl-N-formylglycinamide + Tetrahydrofolate (R04326, EC 2.1.2.2). Catalysed by phosphoribosylamine--glycine ligase / phosphoribosylglycinamide formyltransferase / phosphoribosylformylglycinamidine cyclo-ligase: Gart.
  AMP <=> Adenine. AMP + Diphosphate <=> Adenine + 5-Phospho-alpha-D-ribose 1-diphosphate (R00190, EC 2.4.2.7). Catalysed by adenine phosphoribosyltransferase: Aprt (143192412).
  P1,P4-Bis(5'-adenosyl)tetraphosphate <=> ATP. P1,P4-Bis(5'-adenosyl)tetraphosphate + H2O <=> ATP + AMP (R00184, EC 3.6.1.17). Catalysed by bis(5'-nucleosidyl)-tetraphosphatase: Apf (143196484).
  ATP <=> 3',5'-Cyclic AMP. ATP <=> 3',5'-Cyclic AMP + Diphosphate (R00089, EC 4.6.1.1). Catalysed by adenylate cyclase: 143203624; adenylate cyclase 1: rut; adenylate cyclase 2: Adcy2; adenylate cyclase 3: Ac3; adenylate cyclase 5: 143201942; adenylate cyclase 8: Ac78C; adenylate cyclase 9: Ac13E.
  3',5'-Cyclic AMP <=> AMP. 3',5'-Cyclic AMP + H2O <=> AMP (R00191, EC 3.1.4.17, 3.1.4.53). Catalysed by dual 3',5'-cyclic-AMP and -GMP phosphodiesterase 11: Pde11; cGMP-dependent 3',5'-cyclic phosphodiesterase: 143202364; high affinity cAMP-specific and IBMX-insensitive 3',5'-cyclic phosphodiesterase 8: Pde8 (143200762).
  dATP <=> dADP. dATP + Pyruvate <=> dADP + Phosphoenolpyruvate (R01138, EC 2.7.1.40). Catalysed by pyruvate kinase: 143195080.
  dADP <=> dAMP. ATP + dAMP <=> ADP + dADP (R01547, EC 2.7.4.3). Catalysed by adenylate kinase: Ak2; adenylate kinase: Ak6.
  dAMP <=> Deoxyadenosine. dAMP + H2O <=> Deoxyadenosine + Orthophosphate (R02088, EC 3.1.3.5, 3.1.3.89). Catalysed by 5'-nucleotidase: Nt5b, 143195332; 5'-deoxynucleotidase: 143201519; 5'-nucleotidase: 143193341.
  Sulfite <=> Sulfate. Sulfite + Oxygen + H2O <=> Sulfate + Hydrogen peroxide (R00533, EC 1.8.3.1). Catalysed by sulfite oxidase: shop (143195074).
  Hydrogen sulfide <=> S-Sulfanylglutathione. Hydrogen sulfide + Glutathione + Quinone <=> S-Sulfanylglutathione + Hydroquinone (R11929, EC 1.8.5.8). Catalysed by eukaryotic sulfide quinone oxidoreductase: Sqor (143201144).
  Cob(I)yrinate a,c diamide <=> Adenosyl cobyrinate a,c diamide. Cob(I)yrinate a,c diamide + ATP <=> Adenosyl cobyrinate a,c diamide + Triphosphate (R05220, EC 2.5.1.17). Catalysed by cob(I)alamin adenosyltransferase: 143190968.
  1-(5'-Phosphoribosyl)-5-amino-4-imidazolecarboxamide <=> 5-Amino-4-imidazolecarboxyamide. 1-(5'-Phosphoribosyl)-5-amino-4-imidazolecarboxamide + Diphosphate <=> 5-Amino-4-imidazolecarboxyamide + 5-Phospho-alpha-D-ribose 1-diphosphate (R04378, EC 2.4.2.7). Catalysed by adenine phosphoribosyltransferase: Aprt.
  IMP <=> GMP. IMP + Ammonia + NADP+ <=> GMP + NADPH + H+ (R01134, EC 1.7.1.7). Catalysed by GMP reductase: 143196125.
  Dimethylallyl diphosphate <=> tRNA containing 6-isopentenyladenosine. Dimethylallyl diphosphate + tRNA adenine <=> Diphosphate + tRNA containing 6-isopentenyladenosine (R01122, EC 2.5.1.75). Catalysed by tRNA dimethylallyltransferase: 143198616.
  3-Methyl-2-oxobutanoic acid <=> [Dihydrolipoyllysine-residue (2-methylpropanoyl)transferase] S-(2-methylpropanoyl)dihydrolipoyllysine. 3-Methyl-2-oxobutanoic acid + Enzyme N6-(lipoyl)lysine <=> [Dihydrolipoyllysine-residue (2-methylpropanoyl)transferase] S-(2-methylpropanoyl)dihydrolipoyllysine + CO2 (R01701, EC 1.2.4.4). Catalysed by 2-oxoisovalerate dehydrogenase E1 component subunit alpha: BckdhA; 2-oxoisovalerate dehydrogenase E1 component subunit beta: BckdhB.
  2-Oxobutanoate <=> 2-(alpha-Hydroxypropyl)thiamine diphosphate. 2-Oxobutanoate + Thiamin diphosphate <=> 2-(alpha-Hydroxypropyl)thiamine diphosphate + CO2 (R10996, EC 1.2.4.4). Catalysed by 2-oxoisovalerate dehydrogenase E1 component subunit alpha: BckdhA; 2-oxoisovalerate dehydrogenase E1 component subunit beta: BckdhB.
  2-(alpha-Hydroxypropyl)thiamine diphosphate <=> Enzyme N6-(S-propyldihydrolipoyl)lysine. 2-(alpha-Hydroxypropyl)thiamine diphosphate + Enzyme N6-(lipoyl)lysine <=> Enzyme N6-(S-propyldihydrolipoyl)lysine + Thiamin diphosphate (R10997, EC 1.2.4.4). Catalysed by 2-oxoisovalerate dehydrogenase E1 component subunit alpha: BckdhA; 2-oxoisovalerate dehydrogenase E1 component subunit beta: BckdhB.
  (S)-3-Methyl-2-oxopentanoic acid <=> [Dihydrolipoyllysine-residue (2-methylpropanoyl)transferase] S-(2-methylbutanoyl)dihydrolipoyllysine. (S)-3-Methyl-2-oxopentanoic acid + Enzyme N6-(lipoyl)lysine <=> [Dihydrolipoyllysine-residue (2-methylpropanoyl)transferase] S-(2-methylbutanoyl)dihydrolipoyllysine + CO2 (R04225, EC 1.2.4.4). Catalysed by 2-oxoisovalerate dehydrogenase E1 component subunit alpha: BckdhA; 2-oxoisovalerate dehydrogenase E1 component subunit beta: BckdhB.
  (S)-2-Methylbutanoyl-CoA <=> [Dihydrolipoyllysine-residue (2-methylpropanoyl)transferase] S-(2-methylbutanoyl)dihydrolipoyllysine. (S)-2-Methylbutanoyl-CoA + Enzyme N6-(dihydrolipoyl)lysine <=> CoA + [Dihydrolipoyllysine-residue (2-methylpropanoyl)transferase] S-(2-methylbutanoyl)dihydrolipoyllysine (R03174, EC 2.3.1.168). Catalysed by 2-oxoisovalerate dehydrogenase E2 component (dihydrolipoyl transacylase): Dbct.
  D-Fructose <=> D-Fructose 6-phosphate. ATP + D-Fructose <=> ADP + D-Fructose 6-phosphate (R00760, EC 2.7.1.1). Catalysed by hexokinase: 143194088, Hex-A.
  D-Fructose 1-phosphate <=> Glycerone phosphate. D-Fructose 1-phosphate <=> Glycerone phosphate + D-Glyceraldehyde (R02568, EC 4.1.2.13). Catalysed by fructose-bisphosphate aldolase, class I: Ald1.
  beta-D-Glucose <=> beta-D-Glucose 6-phosphate. ATP + beta-D-Glucose <=> ADP + beta-D-Glucose 6-phosphate (R01600, EC 2.7.1.1). Catalysed by hexokinase: 143194088, Hex-A.
  CMP <=> Cytidine. CMP + H2O <=> Cytidine + Orthophosphate (R00511, EC 3.1.3.5). Catalysed by 5'-nucleotidase: Nt5b, 143195332; 5'-nucleotidase: 143193341.
  Cytidine <=> Uridine. Cytidine + H2O <=> Uridine + Ammonia (R01878, EC 3.5.4.5). Catalysed by cytidine deaminase: 143189123.
  CMP <=> Cytidine. ATP + Cytidine <=> ADP + CMP (R00513, EC 2.7.1.48). Catalysed by uridine kinase: Uck (143195540), l(2)k01209 (143204003).
  CMP <=> Cytidine. UTP + Cytidine <=> UDP + CMP (R00516). Catalysed by uridine kinase: Uck, l(2)k01209.
  CMP <=> Cytidine. GTP + Cytidine <=> GDP + CMP (R00517, EC 2.7.1.48). Catalysed by uridine kinase: Uck, l(2)k01209.
  CMP <=> Cytidine. dATP + Cytidine <=> dADP + CMP (R01548). Catalysed by uridine kinase: Uck, l(2)k01209.
  CMP <=> Cytidine. dGTP + Cytidine <=> dGDP + CMP (R02091). Catalysed by uridine kinase: Uck, l(2)k01209.
  CMP <=> Cytidine. dCTP + Cytidine <=> dCDP + CMP (R02371). Catalysed by uridine kinase: Uck, l(2)k01209.
  CMP <=> Cytidine. dUTP + Cytidine <=> dUDP + CMP (R02372). Catalysed by uridine kinase: Uck, l(2)k01209.
  CDP <=> CMP. ATP + CMP <=> ADP + CDP (R00512, EC 2.7.4.14). Catalysed by UMP-CMP kinase: Dak1.
  dUDP <=> dUMP. ATP + dUMP <=> ADP + dUDP (R02098, EC 2.7.4.9). Catalysed by dTMP kinase: 143206831.
  dUMP <=> dCMP. dCMP + H2O <=> dUMP + Ammonia (R01663, EC 3.5.4.12). Catalysed by dCMP deaminase: 143204430.
  D-Proline <=> 1-Pyrroline-2-carboxylate. D-Proline + Oxygen <=> 1-Pyrroline-2-carboxylate + Hydrogen peroxide (R02894, EC 1.4.3.3). Catalysed by D-amino-acid oxidase: Daao2.
  L-Serine <=> 5,10-Methylenetetrahydromethanopterin. L-Serine + 5,6,7,8-Tetrahydromethanopterin <=> 5,10-Methylenetetrahydromethanopterin + Glycine + H2O (R09099, EC 2.1.2.1). Catalysed by glycine hydroxymethyltransferase: Shmt.
  Chitin <=> N-Acetyl-D-glucosamine. Chitin + H2O <=> N-Acetyl-D-glucosamine + Chitin (R01206, EC 3.2.1.14). Catalysed by chitinase: Cht10 (143190221).
  Chitin <=> Chitobiose. Chitin + H2O <=> Chitobiose + Chitin (R02334, EC 3.2.1.14). Catalysed by chitinase: Cht10.
  Uroporphyrinogen I <=> Coproporphyrinogen I. Uroporphyrinogen I <=> Coproporphyrinogen I + 4 CO2 (R04972, EC 4.1.1.37). Catalysed by uroporphyrinogen decarboxylase: Urod.
  Heme <=> Cytochrome c. Cytochrome c <=> Apocytochrome c + Heme (R02480, EC 4.4.1.17). Catalysed by cytochrome c heme-lyase: Cchl (143200085).
  Heme <=> Heme O. Heme + H2O + trans,trans-Farnesyl diphosphate <=> Heme O + Diphosphate (R07411, EC 2.5.1.141). Catalysed by heme o synthase: Cox10 (143191907).
  Heme O <=> Heme A. Heme O + H2O + 2 Acceptor <=> Heme A + 2 Reduced acceptor (R07412, EC 1.17.99.9). Catalysed by heme a synthase: 143195077.
  L-Proline <=> Hydroxyproline. L-Proline + 2-Oxoglutarate + Oxygen <=> Hydroxyproline + Succinate + CO2 (R01252, EC 1.14.11.2). Catalysed by prolyl 4-hydroxylase: PH4alphaEFB (143194840).
  Hydroxyproline <=> L-1-Pyrroline-3-hydroxy-5-carboxylate. Hydroxyproline + NAD+ <=> L-1-Pyrroline-3-hydroxy-5-carboxylate + NADH + H+ (R03291, EC 1.5.1.2). Catalysed by pyrroline-5-carboxylate reductase: P5cr.
  Hydroxyproline <=> L-1-Pyrroline-3-hydroxy-5-carboxylate. Hydroxyproline + NADP+ <=> L-1-Pyrroline-3-hydroxy-5-carboxylate + NADPH + H+ (R03293, EC 1.5.1.2). Catalysed by pyrroline-5-carboxylate reductase: P5cr.
  alpha-D-Ribose 1-phosphate <=> D-Ribose 5-phosphate (R01057, EC 5.4.2.2, 5.4.2.7). Catalysed by phosphoglucomutase: Pgm1; phosphoglucomutase / phosphopentomutase: Pgm2a.
  UMP <=> Uridine. UMP + H2O <=> Uridine + Orthophosphate (R00963, EC 3.1.3.5). Catalysed by 5'-nucleotidase: Nt5b, 143195332; 5'-nucleotidase: 143193341.
  UMP <=> Uridine. UTP + Uridine <=> UDP + UMP (R00967). Catalysed by uridine kinase: Uck, l(2)k01209.
  UMP <=> Uridine. GTP + Uridine <=> GDP + UMP (R00968, EC 2.7.1.48). Catalysed by uridine kinase: Uck, l(2)k01209.
  UMP <=> Uridine. ITP + Uridine <=> IDP + UMP (R00970). Catalysed by uridine kinase: Uck, l(2)k01209.
  UMP <=> Uridine. dGTP + Uridine <=> dGDP + UMP (R01880). Catalysed by uridine kinase: Uck, l(2)k01209.
  UMP <=> Uridine. dTTP + Uridine <=> dTDP + UMP (R02097). Catalysed by uridine kinase: Uck, l(2)k01209.
  UMP <=> Uridine. dCTP + Uridine <=> dCDP + UMP (R02327). Catalysed by uridine kinase: Uck, l(2)k01209.
  UMP <=> Uridine. dUTP + Uridine <=> dUDP + UMP (R02332). Catalysed by uridine kinase: Uck, l(2)k01209.
  Thiamin diphosphate <=> Thiamin monophosphate. Thiamin diphosphate + H2O <=> Thiamin monophosphate + Orthophosphate (R00615, EC 3.6.1.15). Catalysed by nucleoside-triphosphatase: 143191699.
  Thiamin diphosphate <=> Thiamin triphosphate. Thiamin diphosphate + ADP <=> Thiamin triphosphate + AMP (R11319, EC 2.7.4.3). Catalysed by adenylate kinase: Ak2.
  1-Phosphatidyl-D-myo-inositol <=> Inositol 1-phosphate. 1-Phosphatidyl-D-myo-inositol + H2O <=> Inositol 1-phosphate + 1,2-Diacyl-sn-glycerol (R03332, EC 3.1.4.11). Catalysed by phosphatidylinositol phospholipase C, gamma-1: sl; phosphatidylinositol phospholipase C, beta: norpA, Plc21C; phosphatidylinositol phospholipase C, epsilon: 143196665.
  myo-Inositol <=> 2,4,6/3,5-Pentahydroxycyclohexanone. myo-Inositol + NAD+ <=> 2,4,6/3,5-Pentahydroxycyclohexanone + NADH + H+ (R01183, EC 1.1.1.18). Catalysed by myo-inositol 2-dehydrogenase / D-chiro-inositol 1-dehydrogenase: 143205027.
  myo-Inositol + CDP-diacylglycerol <=> 1-Phosphatidyl-D-myo-inositol. CDP-diacylglycerol + myo-Inositol <=> CMP + 1-Phosphatidyl-D-myo-inositol (R01802, EC 2.7.8.11). Catalysed by CDP-diacylglycerol--inositol 3-phosphatidyltransferase: Pis (143192801).
  1-Phosphatidyl-D-myo-inositol <=> 1-Phosphatidyl-1D-myo-inositol 3-phosphate. ATP + 1-Phosphatidyl-D-myo-inositol <=> ADP + 1-Phosphatidyl-1D-myo-inositol 3-phosphate (R03362, EC 2.7.1.137, 2.7.1.154). Catalysed by phosphatidylinositol 3-kinase: Pi3K59F (143194733); phosphatidylinositol-4-phosphate 3-kinase: Pi3K68D (143191249).
  1-Phosphatidyl-D-myo-inositol <=> 1-Phosphatidyl-1D-myo-inositol 3-phosphate. 1-Phosphatidyl-1D-myo-inositol 3-phosphate + H2O <=> 1-Phosphatidyl-D-myo-inositol + Orthophosphate (R03363, EC 3.1.3.67). Catalysed by phosphatidylinositol-3,4,5-trisphosphate 3-phosphatase and dual-specificity protein phosphatase PTEN: Pten (143206906).
  1-Phosphatidyl-D-myo-inositol <=> 1-Phosphatidyl-1D-myo-inositol 4-phosphate. 1-Phosphatidyl-1D-myo-inositol 4-phosphate + H2O <=> 1-Phosphatidyl-D-myo-inositol + Orthophosphate (R11680, EC 3.1.3.-). Catalysed by phosphatidylinositol 4-phosphatase: Sac1 (143201625); phosphatidylinositol 4-phosphatase: sp3 (143199368).
  1-Phosphatidyl-1D-myo-inositol 4-phosphate <=> 1-Phosphatidyl-D-myo-inositol 4,5-bisphosphate. 1-Phosphatidyl-D-myo-inositol 4,5-bisphosphate + H2O <=> 1-Phosphatidyl-1D-myo-inositol 4-phosphate + Orthophosphate (R04404, EC 3.1.3.36). Catalysed by inositol polyphosphate 5-phosphatase INPP5B/F: Ocrl (143199319); inositol polyphosphate 5-phosphatase INPP5E: 143194464; synaptojanin: Synj (143197461).
  1-Phosphatidyl-1D-myo-inositol 4-phosphate <=> 1-Phosphatidyl-1D-myo-inositol 3,4-bisphosphate. ATP + 1-Phosphatidyl-1D-myo-inositol 4-phosphate <=> ADP + 1-Phosphatidyl-1D-myo-inositol 3,4-bisphosphate (R05795, EC 2.7.1.154). Catalysed by phosphatidylinositol-4-phosphate 3-kinase: Pi3K68D.
  (GlcN)1 (Ino(acyl)-P)1 (Man)3 (EtN)1 (P)1 <=> (GlcN)1 (Ino(acyl)-P)1 (Man)4 (EtN)1 (P)1. Dolichyl phosphate D-mannose + G00149 <=> Dolichyl phosphate + G00140 (R07129, EC 2.4.1.-). Catalysed by GPI mannosyltransferase 4: PIG-Z (143190166).
  (GlcN)1 (Ino(acyl)-P)1 (Man)4 (EtN)2 (P)2 <=> (GlcN)1 (Ino(acyl)-P)1 (Man)4 (EtN)3 (P)3. Phosphatidylethanolamine + G00141 <=> 1,2-Diacyl-sn-glycerol + G00151 (R05924, EC 2.7.-.-). Catalysed by ethanolamine phosphate transferase 2 subunit G: PIG-G.
  2-Polyprenyl-6-methoxy-1,4-benzoquinone <=> 2-Polyprenyl-3-methyl-6-methoxy-1,4-benzoquinone. 2-Polyprenyl-6-methoxy-1,4-benzoquinone + S-Adenosyl-L-methionine <=> 2-Polyprenyl-3-methyl-6-methoxy-1,4-benzoquinone + S-Adenosyl-L-homocysteine (R08774). Catalysed by 2-methoxy-6-polyprenyl-1,4-benzoquinol methylase: Coq5.
  L-Homocysteine <=> L-Methionine. S-Methyl-L-methionine + L-Homocysteine <=> 2 L-Methionine (R11063, EC 2.1.1.10). Catalysed by homocysteine S-methyltransferase: 143194177.
  Sucrose <=> D-Glucose + D-Fructose. Sucrose + H2O <=> D-Fructose + D-Glucose (R00801, EC 3.2.1.20, 3.2.1.26). Catalysed by alpha-glucosidase: 143201872; beta-fructofuranosidase: 143205292.
  UDP-glucose <=> alpha,alpha'-Trehalose 6-phosphate. UDP-glucose + alpha-D-Glucose 6-phosphate <=> UDP + alpha,alpha'-Trehalose 6-phosphate (R02737, EC 2.4.1.15). Catalysed by trehalose 6-phosphate synthase/phosphatase: Tps1 (143205052).
  alpha,alpha'-Trehalose 6-phosphate <=> alpha,alpha-Trehalose. alpha,alpha'-Trehalose 6-phosphate + H2O <=> alpha,alpha-Trehalose + Orthophosphate (R02778, EC 3.1.3.12). Catalysed by trehalose 6-phosphate synthase/phosphatase: Tps1.
  Cellulose <=> Cellodextrin. Cellulose + H2O <=> Cellulose + Cellodextrin (R11307, EC 3.2.1.4). Catalysed by endoglucanase: 143193877.
  Cellodextrin <=> Cellobiose (R11308, EC 3.2.1.4). Catalysed by endoglucanase: 143193877.
  UDP-glucuronate <=> D-Glucuronate. UDP-glucuronate + H2O <=> UDP + D-Glucuronate (R08615, EC 2.4.1.17). Catalysed by glucuronosyltransferase: 143204687.
  D-Glucuronolactone <=> D-Glucarate. D-Glucuronolactone + NAD+ + 2 H2O <=> D-Glucarate + NADH + H+ (R02957, EC 1.2.1.3). Catalysed by aldehyde dehydrogenase (NAD+): 143195058, 143199983, 143203973; aldehyde dehydrogenase family 7 member A1: Aldh7A1.
  L-Arabitol <=> L-Arabinose. L-Arabitol + NAD+ <=> L-Arabinose + NADH + H+ (R01758, EC 1.1.1.21). Catalysed by aldehyde reductase: 143191616.
  L-Arabitol <=> L-Arabinose. L-Arabitol + NADP+ <=> L-Arabinose + NADPH + H+ (R01759, EC 1.1.1.21). Catalysed by aldehyde reductase: 143191616.
  (GlcNAc)3 (Man)3 (Asn)1 <=> (GlcNAc)3 (LFuc)1 (Man)3 (Asn)1. GDP-L-fucose + G00014 <=> GDP + G10770 (R09319, EC 2.4.1.68). Catalysed by glycoprotein 6-alpha-L-fucosyltransferase: FucT6.
  (GlcNAc)3 (LFuc)1 (Man)3 (Asn)1 <=> (GlcNAc)3 (LFuc)2 (Man)3. GDP-L-fucose + G10770 <=> GDP + G05477 (R11318, EC 2.4.1.214). Catalysed by glycoprotein 3-alpha-L-fucosyltransferase: 143202280.
  (GlcNAc)3 (LFuc)2 (Man)3 <=> (GlcNAc)2 (LFuc)2 (Man)3 (Asn)1. G05477 + H2O <=> G10920 + N-Acetyl-D-glucosamine (R11317, EC 3.2.1.52). Catalysed by beta-hexosaminidase Fdl: Fdl (143201410).
  (GlcNAc)4 (Man)3 (Xyl)1 (Asn)1 <=> (GlcNAc)4 (LFuc)1 (Man)3 (Xyl)1 (Asn)1. GDP-L-fucose + G00179 <=> GDP + G13056 (R09318, EC 2.4.1.214). Catalysed by glycoprotein 3-alpha-L-fucosyltransferase: 143202280.
  Indole-3-acetaldehyde <=> Indole-3-acetate. Indole-3-acetaldehyde + NAD+ + H2O <=> Indole-3-acetate + NADH + H+ (R02678, EC 1.2.1.3). Catalysed by aldehyde dehydrogenase (NAD+): 143195058, 143199983, 143203973; aldehyde dehydrogenase family 7 member A1: Aldh7A1.
  3,4-Dihydroxyphenylacetaldehyde <=> 3,4-Dihydroxyphenylacetate. 3,4-Dihydroxyphenylacetaldehyde + NAD+ + H2O <=> 3,4-Dihydroxyphenylacetate + NADH + H+ (R03300, EC 1.2.1.5). Catalysed by aldehyde dehydrogenase (NAD(P)+): 143195071.
  3,4-Dihydroxyphenylacetaldehyde <=> 3,4-Dihydroxyphenylacetate. 3,4-Dihydroxyphenylacetaldehyde + NADP+ + H2O <=> 3,4-Dihydroxyphenylacetate + NADPH + H+ (R03302, EC 1.2.1.5). Catalysed by aldehyde dehydrogenase (NAD(P)+): 143195071.
  L-Kynurenine <=> 4-(2-Aminophenyl)-2,4-dioxobutanoate. L-Kynurenine + 2-Oxoglutarate <=> 4-(2-Aminophenyl)-2,4-dioxobutanoate + L-Glutamate (R01956, EC 2.6.1.7). Catalysed by kynurenine/2-aminoadipate aminotransferase: 143196023.
  3-Hydroxyanthranilate <=> Cinnavalininate. 2 3-Hydroxyanthranilate + 4 Oxygen <=> Cinnavalininate + 2 Superoxide + 2 Hydrogen peroxide + 2 H+ (R02670, EC 1.11.1.6). Catalysed by catalase: 143196648.
  Nicotinate D-ribonucleotide <=> Nicotinate. Nicotinate D-ribonucleotide + Diphosphate + ADP + Orthophosphate <=> Nicotinate + 5-Phospho-alpha-D-ribose 1-diphosphate + ATP + H2O + H+ (R01724, EC 6.3.4.21). Catalysed by nicotinate phosphoribosyltransferase: 143196990, Naprt (143201558).
  Nicotinate D-ribonucleotide <=> Nicotinate D-ribonucleoside. Nicotinate D-ribonucleotide + H2O <=> Nicotinate D-ribonucleoside + Orthophosphate (R03346, EC 3.1.3.5). Catalysed by 5'-nucleotidase: Nt5b, 143195332; 5'-nucleotidase: 143193341.
  Nicotinate D-ribonucleotide <=> Nicotinate D-ribonucleoside. Nicotinate D-ribonucleotide + ADP <=> Nicotinate D-ribonucleoside + ATP (R03347, EC 2.7.1.173). Catalysed by nicotinamide/nicotinate riboside kinase: 143203718.
  NAD+ <=> NADP+. ATP + NAD+ <=> ADP + NADP+ (R00104, EC 2.7.1.23). Catalysed by NAD+ kinase: Nadk2 (143196258), 143201754.
  NAD+ <=> Nicotinamide. NAD+ + Histone N6-acetyl-L-lysine + H2O <=> Nicotinamide + Histone-L-lysine + O-Acetyl-ADP-ribose + H+ (R10633, EC 2.3.1.286). Catalysed by NAD-dependent protein deacetylase sirtuin 1: Sirt1 (143198781); NAD-dependent protein deacetylase sirtuin 2: Sirt2 (143201312); NAD-dependent protein deacetylase/lipoamidase sirtuin 4: Sirt4 (143192509); NAD-dependent protein deacetylase sirtuin 5: 143197141; NAD-dependent protein deacetylase sirtuin 6: Sirt6 (143195275); NAD-dependent protein deacetylase sirtuin 7: Sirt7 (143204237).
  NAD+ <=> Nicotinamide. NAD+ + Protein N6-acetyl-L-lysine + H2O <=> Nicotinamide + Protein lysine + O-Acetyl-ADP-ribose + H+ (R10634, EC 2.3.1.286). Catalysed by NAD-dependent protein deacetylase sirtuin 1: Sirt1; NAD-dependent protein deacetylase sirtuin 2: Sirt2; NAD-dependent protein deacetylase/lipoamidase sirtuin 4: Sirt4; NAD-dependent protein deacetylase sirtuin 5: 143197141; NAD-dependent protein deacetylase sirtuin 6: Sirt6; NAD-dependent protein deacetylase sirtuin 7: Sirt7.
  NAD+ <=> NADP+. NADPH + NAD+ + H+ <=> NADP+ + NADH + H+ (R13176, EC 7.1.1.1). Catalysed by proton-translocating NAD(P)+ transhydrogenase: 143202422.
  dGDP <=> dGTP. dGTP + Pyruvate <=> dGDP + Phosphoenolpyruvate (R01858, EC 2.7.1.40). Catalysed by pyruvate kinase: 143195080.
  dGDP <=> dGMP. ATP + dGMP <=> ADP + dGDP (R02090, EC 2.7.4.8). Catalysed by guanylate kinase: 143197873.
  dCDP <=> dCMP. ATP + dCMP <=> ADP + dCDP (R01665, EC 2.7.4.14). Catalysed by UMP-CMP kinase: Dak1.
